# Cardiolipin Biosynthesis CL(i-12:0/i-12:0/15:0/19:0) (SMP0431018)

Organism: Mus musculus
Category: Metabolite Pathway / Metabolic

## Description
Cardiolipin (CL) is an important component of the inner mitochondrial membrane where it constitutes about 20% of the total lipid composition. It is essential for the optimal function of numerous enzymes that are involved in mitochondrial energy metabolism (Wikipedia). Cardiolipin biosynthesis occurs mainly in the mitochondria, but there also exists an alternative synthesis route for CDP-diacylglycerol that takes place in the endoplasmic reticulum. This second route may supplement this pathway. All membrane-localized enzymes are coloured dark green in the image. First, dihydroxyacetone phosphate (or glycerone phosphate) from glycolysis is used by the cytosolic enzyme glycerol-3-phosphate dehydrogenase [NAD(+)] to synthesize sn-glycerol 3-phosphate. Second, the mitochondrial outer membrane enzyme glycerol-3-phosphate acyltransferase esterifies an acyl-group to the sn-1 position of sn-glycerol 3-phosphate to form 1-acyl-sn-glycerol 3-phosphate (lysophosphatidic acid or LPA). Third, the enzyme 1-acyl-sn-glycerol-3-phosphate acyltransferase converts LPA into phosphatidic acid (PA or 1,2-diacyl-sn-glycerol 3-phosphate) by esterifying an acyl-group to the sn-2 position of the glycerol backbone. PA is then transferred to the inner mitochondrial membrane to continue cardiolipin synthesis. Fourth, magnesium-dependent phosphatidate cytidylyltransferase catalyzes the conversion of PA into CDP-diacylglycerol. Fifth, CDP-diacylglycerol--glycerol-3-phosphate 3-phosphatidyltransferase synthesizes phosphatidylglycerophosphate (PGP). Sixth, phosphatidylglycerophosphatase and protein-tyrosine phosphatase dephosphorylates PGP to form phosphatidylglycerol (PG). Last, cardiolipin synthase catalyzes the synthesis of cardiolipin by transferring a phosphatidyl group from a second CDP-diacylglycerol to PG. It requires a divalent metal cation cofactor.

## Reactions among these elements
1. Dihydroxyacetone phosphate + NADH => Glycerol 3-phosphate + NAD; catalyst: Glycerol-3-phosphate dehydrogenase [NAD(+)], cytoplasmic (Gpd1)
2. Isododecanoyl-CoA + Glycerol 3-phosphate => Coenzyme A + LysoPA(i-12:0/0:0); catalyst: Glycerol-3-phosphate acyltransferase
3. LysoPA(i-12:0/0:0) + Isododecanoyl-CoA => PA(i-12:0/i-12:0) + Coenzyme A; catalyst: 1-Acyl-sn-glycerol-3-phosphate acyltransferase epsilon
4. Cytidine triphosphate + PA(i-12:0/i-12:0) => Pyrophosphate + CDP-DG(i-12:0/i-12:0); catalyst: Phosphatidate cytidylyltransferase 2
5. CDP-DG(i-12:0/i-12:0) + Glycerol 3-phosphate => PGP(i-12:0/i-12:0) + Cytidine monophosphate; catalyst: CDP-diacylglycerol--glycerol-3-phosphate 3-phosphatidyltransferase, mitochondrial

## Proteins
Glycerol-3-phosphate dehydrogenase [NAD(+)], cytoplasmic (Gpd1, P13707); Glycerol-3-phosphate dehydrogenase [NAD(+)], cytoplasmic (Gpd1, Q5DTS5); 1-Acyl-sn-glycerol-3-phosphate acyltransferase epsilon (Agpat5, Q9D1E8); 1-acyl-sn-glycerol-3-phosphate acyltransferase epsilon (Agpat5, Q8CGN6); Phosphatidate cytidylyltransferase 2 (Cds2, Q99L43); Phosphatidate cytidylyltransferase 2 (Cds2, Q6NSU1); CDP-diacylglycerol--glycerol-3-phosphate 3-phosphatidyltransferase, mitochondrial (Pgs1, Q8BHF7); CDP-diacylglycerol--glycerol-3-phosphate 3-phosphatidyltransferase, mitochondrial (Pgs1, Q8R4R7); Phosphatidylglycerophosphatase and protein-tyrosine phosphatase 1 (Ptpmt1, Q66GT5); Phosphatidylglycerophosphatase and protein-tyrosine phosphatase 1 (Ptpmt1, Q9D622); Glycerol-3-phosphate acyltransferase; Cardiolipin synthase

## Genes in the diagram
Gpam, Crls1

## Metabolites
CDP-DG(i-12:0/i-12:0); Coenzyme A; Cytidine monophosphate; Cytidine triphosphate; Dihydroxyacetone phosphate; Glycerol 3-phosphate; Hydrogen Ion; Isododecanoyl-CoA; LysoPA(i-12:0/0:0); NAD; NADH; PA(i-12:0/i-12:0); PG(16:0/16:0); PGP(i-12:0/i-12:0); Phosphate; Pyrophosphate; Water

## References
PMID 3027100, PMID 3755721, PMID 3015943, PMID 1721057, PMID 16682971, PMID 16141072